One subsystem of PlantCoreMetabolism v1.3.0 (cropsinsilico/tissue-specific-FBA-models), a genome-scale metabolic model of an organism or community that the file does not name: 4 reactions and 16 genes.

- 6 Reduced_ferredoxins + Nitrite + 8 H+ → 2 H2O + 6 Oxidized_ferredoxins + NH3 in the compartment p1. FERREDOXIN--NITRITE-REDUCTASE-RXN:Ferredoxin--nitrite reductase (EC 1.7.7.1), encoded by Glyma.02G132100 or Glyma.07G212800.
- NH3 + L-Glutamate + 0.35 aATP + 0.65 ATP → L-Glutamine + 0.7 Pi + 0.5 aADP + 0.5 ADP + 0.55 H+ + 0.3 aPi in the c1. GLUTAMINESYN-RXN:Glutamate--ammonia ligase (EC 6.3.1.2), encoded by Glyma.07G104500 or Glyma.13G210800 or Glyma.15G186600 or Glyma.14G213200 or Glyma.12G109200 or Glyma.11G215500 or Glyma.15G102000 or Glyma.09G173200 or Glyma.18G041100 or Glyma.14G213300 or Glyma.02G244000 or Glyma.02G243900 or Glyma.02G127500 or Glyma.10G060200.
- 0.1 aATP + 0.9 ATP + L-Glutamate + NH3 → Pi + 0.8 ADP + L-Glutamine + 0.9 H+ + 0.2 aADP in the m1. GLUTAMINESYN-RXN:Glutamate--ammonia ligase (EC 6.3.1.2), encoded by Glyma.07G104500 or Glyma.13G210800 or Glyma.15G186600 or Glyma.14G213200 or Glyma.12G109200 or Glyma.11G215500 or Glyma.15G102000 or Glyma.09G173200 or Glyma.18G041100 or Glyma.14G213300 or Glyma.02G244000 or Glyma.02G243900 or Glyma.02G127500 or Glyma.10G060200.
- NH3 + L-Glutamate + 0.9 ATP + 0.1 aATP → 0.2 aADP + Pi + 0.9 H+ + 0.8 ADP + L-Glutamine in the compartment p1. GLUTAMINESYN-RXN:Glutamate--ammonia ligase (EC 6.3.1.2), encoded by Glyma.07G104500 or Glyma.13G210800 or Glyma.15G186600 or Glyma.14G213200 or Glyma.12G109200 or Glyma.11G215500 or Glyma.15G102000 or Glyma.09G173200 or Glyma.18G041100 or Glyma.14G213300 or Glyma.02G244000 or Glyma.02G243900 or Glyma.02G127500 or Glyma.10G060200.

Subsystem: nitratereductionVI(assimilatory)